AGORA 1.03 Prevotella disiens JCM 6334 = ATCC 29426: genome-scale metabolic model of Prevotella disiens JCM 6334 = ATCC 29426
AGORA reconstructs the metabolism of human gut microbes semi-automatically (Magnusdottir et al. 2017, PMID 27893703).

The model has 947 reactions, 895 metabolites and 455 genes. Metabolites by compartment: cytosol 798, extracellular space 97.

Subsystems (reactions, genes):
- Fatty acid synthesis: 123, 7
- Exchange/demand reaction: 107, 107
- Transport, extracellular: 98, 27
- Glycerophospholipid metabolism: 88, 10
- Nucleotide interconversion: 60, 28
- Cell wall biosynthesis: 32, 16
- Lipopolysaccharide biosynthesis: 30, 9
- Folate metabolism: 25, 18
- Glycolysis/gluconeogenesis: 24, 25
- NAD metabolism: 19, 14
- Peptide metabolism: 18, 3
- Ubiquinone and other terpenoid-quinone biosynthesis: 14, 7
- Pyrimidine synthesis: 14, 17
- Arginine and proline metabolism: 13, 8
- Glycine, serine, alanine, and threonine metabolism: 13, 16
- Vitamin B2 metabolism: 13, 13
- Citric acid cycle: 13, 15
- Starch and sucrose metabolism: 12, 7
- Pyrimidine catabolism: 12, 10
- Purine synthesis: 11, 9
- Terpenoid backbone biosynthesis: 11, 8
- CoA synthesis: 10, 8
- Purine catabolism: 10, 10
- Propanoate metabolism: 10, 8
- Reactions with no subsystem: 10, 23
- Pentose phosphate pathway: 10, 11
- Vitamin B12 metabolism: 9, 4
- Aminosugar metabolism: 9, 8
- Fructose and mannose metabolism: 9, 12
- Valine, leucine, and isoleucine metabolism: 9, 2
- Methionine and cysteine metabolism: 8, 5
- Phenylalanine metabolism: 8, 8
- Lysine metabolism: 7, 4
- Pyruvate metabolism: 7, 9
- Thiamine metabolism: 7, 9
- Pentose and glucuronate interconversions: 6, 7
- Alanine and aspartate metabolism: 5, 4
- Vitamin B6 metabolism: 5, 5
- Histidine metabolism: 5, 6
- Glutamate metabolism: 5, 6
- Nucleotide salvage pathway: 4, 3
- Tryptophan metabolism: 4, 3
- Fatty acid oxidation: 3, 4
- Biotin metabolism: 3, 2
- Galactose metabolism: 3, 2
- Urea cycle: 3, 2
- Aminobenzoate degradation: 2, 2
- beta-Alanine metabolism: 2, 2
- Glutathione metabolism: 2, 3
- Butanoate metabolism: 2, 2
- Cholesterol metabolism: 2, 2
- Nucleotide sugar metabolism: 2, 3
- Miscellaneous: 2, 1
- Others: 2, 2
- Ascorbate and aldarate metabolism: 1, 2
- tRNA Charging: 1, 1
- Tetrahydrobiopterin metabolism: 1, 1
- Squalene and cholesterol synthesis: 1, 1
- Inositol phosphate metabolism: 1, 1
- Glyoxylate and dicarboxylate metabolism: 1, 3
- Oxidative phosphorylation: 1, 0
- Heme synthesis: 1, 1
- ROS detoxification: 1, 2
- Sulfur metabolism: 1, 1
- Tyrosine metabolism: 1, 2
- Unassigned: 1, 1

Biomass reaction biomass264: 0.0030965 10-Formyltetrahydrofolate + 0.0030965 2-Demethylmenaquinone 8 + 0.0030965 5-Methyltetrahydrofolate + 0.0030965 acyl carrier protein + 0.025011 Peptidoglycan polymer (n subunits) + 0.0030965 Adenosylcobalamin + 0.42793 L-alanine + 0.0030965 S-Adenosyl-L-methionine + 0.2467 L-argininium(1+) + 0.20083 L-asparagine + 0.20083 L-aspartate(1-) + 40.1102 ATP + 0.0030965 calcium(2+) + 0.0030965 Chloride + 0.010648 cardiolipin (tetraoctadecanoyl, n-C18:0) + 0.010648 cardiolipin (14-methyl-hexadecanoyl, anteiso-C17) + 0.010648 cardiolipin (15-methyl-hexadecanoyl, iso-C17) + 0.0030965 Coenzyme A + 0.0030965 Co2+ + 0.025011 core oligosaccharide lipid A + 0.084104 CTP + 0.0030965 Cu2+ + 0.076146 L-cysteine + 0.019367 dATP + 0.012678 dCTP + 0.012678 dGTP + DNA replication + 0.019367 dTTP + 0.0030965 Flavin adenine dinucleotide oxidized + 0.0030965 Fe2+ + 0.0030965 Fe3+ + 0.21909 L-glutamine + 0.21909 L-glutamate(1-) + 0.50987 Glycine + 0.0030965 Reduced glutathione + 0.13541 GTP + 35.5403 Water + 0.079264 L-histidine + 0.2418 L-isoleucine + 0.0030965 potassium + 0.37539 L-leucine + 0.28544 L-lysinium(1+) + 0.1278 L-methionine + 0.0030965 magnesium + 0.0030965 Mn2+ + 0.0030965 Menaquinone 8 + 0.0030965 Nicotinamide adenine dinucleotide + 0.0030965 Nicotinamide adenine dinucleotide phosphate + 0.010648 phosphatidylethanolamine (dioctadecanoyl, n-C18:0) + 0.010648 Phosphatidylethanolamine (14-methyl-hexadecanoyl, anteiso-C17) + 0.010648 Phosphatidylethanolamine (15-methyl-hexadecanoyl, iso-C17) + 0.010648 Phosphatidylglycerol (dioctadecanoyl, n-C18:0) + 0.010648 Phosphatidylglycerol (14-methyl-hexadecanoyl, anteiso-C17) + 0.010648 Phosphatidylglycerol (15-methyl-hexadecanoyl, iso-C17) + 0.15452 L-phenylalanine + 0.0030965 Protoheme + 0.18435 L-proline + Protein biosynthesis + 0.0030965 Putrescine + 0.0030965 Pyridoxal 5-phosphate + 0.0030965 Ubiquinone-8 + 0.0030965 Riboflavin + RNA transcription + 0.17946 L-serine + 0.0030965 Siroheme + 0.0030965 sulfate + 0.0030965 Spermidine + 0.0030965 5,6,7,8-Tetrahydrofolate + 0.0030965 Thiamine diphosphate + 0.21107 L-threonine + 0.047202 L-tryptophan + 0.12068 L-tyrosine + 0.025011 Undecaprenyl diphosphate + 0.090832 UTP + 0.35223 L-valine + 0.0030965 Zinc => 0.025011 Peptidoglycan polymer (n-1 subunits) + 40 ADP + 0.0030965 apoprotein + Produced biomass + 0.0030965 Cobinamide + 0.0030965 5,6-Dimethylbenzimidazole + 40 proton + 39.9969 hydrogenphosphate + 0.48461 Diphosphate